One subsystem of ArabidopsisCoreModel_any_kinetic (ankueken/network_reduction_by_balanced_complexes), a genome-scale metabolic model of Arabidopsis thaliana: 14 reactions and 11 genes.

reaction | equation | compartment | EC | gene rule | PMID
Asp-SeA dehydrogenase | H+, proton + NADPH + Aspartyl-4-phosphate → NADP+ + Orthophosphate + Aspartate 4-semialdehyde | chloroplast | 1.2.1.11 | 2* (AT1G14810) | -
DHD synthase | Pyruvate + Aspartate 4-semialdehyde → 2 H2O, water + H+, proton + 2,3-Dihydrodipicolinate | chloroplast | 4.2.1.52 | DHDPS2 [AT2G45440] or DHDPS1 [AT3G60880] | -
DHD reductase | H+, proton + NADH + 2,3-Dihydrodipicolinate → NAD+ + 2,3,4,5-Tetrahydrodipicolinate | chloroplast | 1.3.1.26, 1.17.1.8 | CRR1 [AT5G52100] or AT3G59890 or AT2G44040 | -
DAP aminotransferase | H2O, water + H+, proton + Glutamate + 2,3,4,5-Tetrahydrodipicolinate → alpha-Ketoglutarate, 2-Oxoglutarate + Diaminopimelate | chloroplast | 2.6.1.83 | 2* (AGD2 [AT4G33680]) | -
DAP epimerase | Diaminopimelate → meso-Diaminopimelate | chloroplast | 5.1.1.7 | AT3G53580 | -
DAP decarboxylase | H+, proton + meso-Diaminopimelate → CO2, carbon dioxide + Lysine | chloroplast | 4.1.1.20 | AT3G14390 or AT5G11880 | -
DAP decarboxylase | CO2, carbon dioxide + Lysine → H+, proton + meso-Diaminopimelate | chloroplast | 4.1.1.20 | AT3G14390 or AT5G11880 | -
DHD reductase | H+, proton + NADPH + 2,3-Dihydrodipicolinate → NADP+ + 2,3,4,5-Tetrahydrodipicolinate | chloroplast | 1.3.1.26, 1.17.1.8 | CRR1 [AT5G52100] or AT3G59890 or AT2G44040 | -
DHD reductase | NAD+ + 2,3,4,5-Tetrahydrodipicolinate → H+, proton + NADH + 2,3-Dihydrodipicolinate | chloroplast | 1.3.1.26, 1.17.1.8 | CRR1 [AT5G52100] or AT3G59890 or AT2G44040 | -
DHD synthase | 2 H2O, water + H+, proton + 2,3-Dihydrodipicolinate → Pyruvate + Aspartate 4-semialdehyde | chloroplast | 4.2.1.52 | DHDPS2 [AT2G45440] or DHDPS1 [AT3G60880] | -
Asp-SeA dehydrogenase | NADP+ + Orthophosphate + Aspartate 4-semialdehyde → H+, proton + NADPH + Aspartyl-4-phosphate | chloroplast | 1.2.1.11 | 2* (AT1G14810) | -
DHD reductase | NADP+ + 2,3,4,5-Tetrahydrodipicolinate → H+, proton + NADPH + 2,3-Dihydrodipicolinate | chloroplast | 1.3.1.26, 1.17.1.8 | CRR1 [AT5G52100] or AT3G59890 or AT2G44040 | -
DAP epimerase | meso-Diaminopimelate → Diaminopimelate | chloroplast | 5.1.1.7 | AT3G53580 | -
DAP aminotransferase | alpha-Ketoglutarate, 2-Oxoglutarate + Diaminopimelate → H2O, water + H+, proton + Glutamate + 2,3,4,5-Tetrahydrodipicolinate | chloroplast | 2.6.1.83 | 2* (AGD2 [AT4G33680]) | -

Genes: 2*, AT1G14810, DHDPS2, DHDPS1, CRR1, AT3G59890, AT2G44040, AGD2, AT3G53580, AT3G14390, AT5G11880

Subsystem: lysine synthesis